# Biosynthesis of cofactors - Prevotella mikamonis GTC17253
KEGG pathway pmik01240
Organism: Prevotella mikamonis GTC17253
Genes are placed on KEGG's reference pathway by orthology. The organism may not use every step.
Only part of this genome's gene assignments is listed here.
Class: Pathway map

Reactions
* L-Glutamate => L-Glutamyl-tRNA(Glu). tRNA(Glu) + L-Glutamate + ATP <=> L-Glutamyl-tRNA(Glu) + Diphosphate + AMP (R05578, EC 6.1.1.17). Catalysed by glutamyl-tRNA synthetase: gltX (GTC17253_13220).
* Malonyl-[acp] methyl ester => 3-Ketoglutaryl-[acp] methyl ester. Malonyl-[acp] methyl ester + Malonyl-[acyl-carrier protein] <=> 3-Ketoglutaryl-[acp] methyl ester + CO2 + Acyl-carrier protein (R10115, EC 2.3.1.179). Catalysed by 3-oxoacyl-[acyl-carrier-protein] synthase II: fabF (GTC17253_19100).
* Glutaryl-[acp] methyl ester => 3-Ketopimeloyl-[acp] methyl ester. Glutaryl-[acp] methyl ester + Malonyl-[acyl-carrier protein] <=> 3-Ketopimeloyl-[acp] methyl ester + CO2 + Acyl-carrier protein (R10119, EC 2.3.1.179). Catalysed by 3-oxoacyl-[acyl-carrier-protein] synthase II: fabF.
* Thiamin monophosphate => Thiamin diphosphate. ATP + Thiamin monophosphate <=> ADP + Thiamin diphosphate (R00617, EC 2.7.4.16). Catalysed by thiamine-monophosphate kinase: thiL (GTC17253_02430).
* Orotate + 5-Phospho-alpha-D-ribose 1-diphosphate => Orotidine 5'-phosphate. Orotidine 5'-phosphate + Diphosphate <=> Orotate + 5-Phospho-alpha-D-ribose 1-diphosphate (R01870, EC 2.4.2.10). Catalysed by orotate phosphoribosyltransferase: pyrE (GTC17253_20000).
* D-Ribose 5-phosphate + D-Glyceraldehyde 3-phosphate + L-Glutamine => Pyridoxal phosphate. D-Ribose 5-phosphate + D-Glyceraldehyde 3-phosphate + L-Glutamine <=> Pyridoxal phosphate + L-Glutamate + 3 H2O + Orthophosphate (R10089, EC 4.3.3.6). Catalysed by pyridoxal 5'-phosphate synthase pdxS subunit: pdxS (GTC17253_00970).
* L-Methionine => S-Adenosyl-L-methionine. Orthophosphate + Diphosphate + S-Adenosyl-L-methionine <=> ATP + L-Methionine + H2O (R00177, EC 2.5.1.6). Catalysed by S-adenosylmethionine synthetase: metK (GTC17253_18770).

Modules complete in this genome
* Thiamine biosynthesis, archaea, AIR (+ NAD+) => TMP/TPP (M00896)
